Heme synthesis in Helicobacter pylori R056a
Subsystem of AGORA2 Helicobacter pylori R056a, a genome-scale metabolic model of Helicobacter pylori R056a, version 2.01. It holds 8 reactions and 8 genes.
Reactions are grouped by the subsystem they have in other AGORA2 strains.

1. Ferrochelatase, Cytosol
   Fe2+ + Protoporphyrin → 2 proton + Protoheme  (cytoplasm)
   Genes: OUS_RS06450
   MetaNetX MNXR70157

2. glutamate-1-semialdehyde aminotransferase, EC 5.4.3.8
   L-Glutamate 1-semialdehyde ⇌ 5-Amino-4-oxopentanoate  (cytoplasm)
   Genes: OUS_RS05210
   MetaNetX MNXR2422

3. Porphobilinogen Synthase, EC 4.2.1.24
   2 5-Amino-4-oxopentanoate → 2 Water + proton + Porphobilinogen  (cytoplasm)
   Genes: OUS_RS04505
   Rhea 24067; KEGG R00036; MetaNetX MNXR103095

4. Hydroxymethylbilane Synthase, EC 2.5.1.61, 4.3.1.8
   Water + 4 Porphobilinogen → Hydroxymethylbilane + 4 Ammonium  (cytoplasm)
   Genes: OUS_RS04865
   Rhea 13188; KEGG R00084; MetaNetX MNXR100658

5. Uroporphyrinogen-Iii Synthase, EC 4.2.1.75
   Hydroxymethylbilane → Water + Uroporphyrinogen III  (cytoplasm)
   Genes: WP_001207081.1 or OUS_RS09690
   KEGG R03165; MetaNetX MNXR105139

6. Uroporphyrinogen Decarboxylase (Uroporphyrinogen Iii), EC 4.1.1.37
   4 proton + Uroporphyrinogen III → 4 Carbon dioxide + Coproporphyrinogen III  (cytoplasm)
   Genes: OUS_RS07200
   KEGG R03197; MetaNetX MNXR105140

7. Coproporphyrinogen Oxidase (O2 Required), EC 1.3.3.3
   Coproporphyrinogen III + 2 proton + O2 → 2 Carbon dioxide + 2 Water + Protoporphyrinogen IX  (cytoplasm)
   Genes: OUS_RS09700
   Rhea 18260; KEGG R03220; MetaNetX MNXR96880

8. uroporphyrinogen decarboxylase (uroporphyrinogen I), EC 4.1.1.37
   UroporphyrinogenI + 4 proton → 4 Carbon dioxide + Coproporphyrinogen I  (cytoplasm)
   Genes: OUS_RS07200
   MetaNetX MNXR5289

Genes: OUS_RS09700, OUS_RS06450, OUS_RS05210, OUS_RS04865, OUS_RS04505, WP_001207081.1, OUS_RS09690, OUS_RS07200